Vitamin A metabolism in Salmonella enterica subsp enterica serovar Newport str CVM 35202
Subsystem of AGORA2 Salmonella enterica subsp enterica serovar Newport str CVM 35202, a genome-scale metabolic model of Salmonella enterica subsp enterica serovar Newport str CVM 35202, version 2.01. It holds 4 reactions and 9 genes.

reaction | equation | compartment | EC | gene rule | PMID
RDH1: Retinol Dehydrogenase (All-Trans) | NAD+ + All-trans-Retinol ⇌ H+ + NADH + All-trans-Retinal | cytosol | 1.1.1.1, 1.1.1.105 | SEEN202_RS37650 or WP_000864928.1 or WP_000152557.1 or SEEN202_RS32435 or SEEN202_RS31560 | -
RETI1: Retinol Isomerase (11-Cis) | All-trans-Retinol ⇌ 11-cis-retinol | cytosol | 5.2.1.7 | WP_001216335.1 | -
HMR_6671: Long-Chain-Alcohol O-Fatty-Acyltransferase | Palmitoyl-CoA (n-C16:0CoA) + 11-cis-retinol ⇌ 11-Cis-Retinyl-Palmitate + CoA | cytosol | 2.3.1.75, 2.3.1.76, 2.3.1.135 | SEEN202_RS39070 or WP_000086692.1 or WP_000582924.1 | -
RTNLAT: Acyl-CoA:retinol O-acyltransferase | Acyl coenzyme A + All-trans-Retinol ⇌ Retinyl Ester + CoA + H+ | cytosol | - | SEEN202_RS39070 or WP_000086692.1 or WP_000582924.1 | -

Genes: SEEN202_RS39070, WP_000086692.1, WP_000582924.1, SEEN202_RS37650, WP_000864928.1, WP_000152557.1, SEEN202_RS32435, SEEN202_RS31560, WP_001216335.1